One subsystem of bin_48 (msysbio/microbetag), a genome-scale metabolic model of an organism or community that the file does not name: 4 reactions and 4 genes.
The model file names no subsystems; reactions are grouped by the subsystem or pathway that their identifiers have in BiGG, VMH, KEGG or MetaCyc, so a group may be only a fragment of its pathway.

1. Fatty acid biosynthesis (n-C14:1)
   Dodecanoyl-ACP (n-C12:0ACP) + 2 H+ + Malonyl-[acyl-carrier protein] + NADPH → Acyl carrier protein + CO2 + H2O + NADP+ + Cis-tetradec-7-enoyl-[acyl-carrier protein] (n-C14:1)  (cytosol)
   Genes: (SCN18_26_2_15_R4_B_scaffold_116_388321_389331__ and SCN18_26_2_15_R4_B_scaffold_14_559526_560314__) or (SCN18_26_2_15_R4_B_scaffold_116_388321_389331__ and SCN18_26_2_15_R4_B_scaffold_397_37207_37959__)

2. B-ketoacyl synthetase (octadecanoate), EC 2.3.1.41
   Acetyl-CoA + 23 H+ + 8 Malonyl CoA + 16 NADPH → 8 CO2 + 9 CoA + 7 H2O + 16 NADP+ + Octadecanoate (n-C18:0)  (cytosol)
   Genes: SCN18_26_2_15_R4_B_scaffold_14_660423_661655__ and SCN18_26_2_15_R4_B_scaffold_397_37207_37959__

3. B-ketoacyl synthetase (n-C18:1)
   Acetyl-CoA + 22 H+ + 8 Malonyl CoA + 15 NADPH → 8 CO2 + 9 CoA + 7 H2O + 15 NADP+ + Octadecenoate (n-C18:1)  (cytosol)
   Genes: SCN18_26_2_15_R4_B_scaffold_14_660423_661655__ and SCN18_26_2_15_R4_B_scaffold_397_37207_37959__

4. B-ketoacyl synthetase (n-C16:1)
   Acetyl-CoA + 19 H+ + 7 Malonyl CoA + 13 NADPH → 7 CO2 + 8 CoA + 6 H2O + Hexadecenoate (n-C16:1) + 13 NADP+  (cytosol)
   Genes: SCN18_26_2_15_R4_B_scaffold_14_660423_661655__ and SCN18_26_2_15_R4_B_scaffold_397_37207_37959__

Genes: SCN18_26_2_15_R4_B_scaffold_116_388321_389331__, SCN18_26_2_15_R4_B_scaffold_14_559526_560314__, SCN18_26_2_15_R4_B_scaffold_397_37207_37959__, SCN18_26_2_15_R4_B_scaffold_14_660423_661655__

Subsystem: Fatty acid synthesis